Cardiolipin Biosynthesis CL(10:0/15:0/15:1(11Z)/22:1(9Z)) (SMP0003977, PW004775)

Organism: Saccharomyces cerevisiae
Category: Metabolic

Description:
The biosynthesis of cardiolipin (CL) begins in the endoplasmic reticulum. Glycerone phosphate interacts with an NADPH resulting in the release of NADP and glycerol 3-phosphate. Glycerol 3-phosphate reacts with glycerol-3-phosphate O-acyltransferase resulting in the release of 1-acyl-sn-glycerol 3-phosphate (lysophosphatidic acid or LysoPA). The resulting compound reacts with an acyl-CoA via lysophosphatidate acyltransferase, resulting in the release of a phosphatidic acid (PA or 1,2-diacyl-sn-glycerol 3-phosphate). Phosphatidic acid is transported to the mitochondrial outer membrane. Once in, it gets transported into the mitochondrial inner membrane. The phosphatidic acid reacts with cytidine triphosphate through a phosphatidate cytidyltransferase resulting in the release of a CDP-diacylglycerol (CDP-DG). The resulting compound reacts with a glycerol 3-phosphate through a CDP-diacylglycerol-glycerol-3-phosphate 3-phosphatidyltransferase resulting in the release of cytidine monophosphate and phosphatidylglycerophosphate (PGP). PGP reacts with phosphatidylglycerophosphatase GEP4 resulting in the release of phosphatidylglycerol (PG). PG reacts with a CDP-DG through a cardiolipin synthase resulting in the release of CL and cytidine monophosphate. Cardiolipin remodelling begins with the removal of an acyl chain to form 1-monolysocardiolipin (1-MLCL) via the lipase Cld1p. This is followed by the enzyme Taz1p transferring an acyl chain from a phospholipid (e.g. phosphatidylcholine) to reform cardiolipin.

Reactions:
1. Hydrogen Ion + Glycerone phosphate + NADPH => NADP + Glycerol 3-phosphate
2. (2E)-Hexadecenoyl-CoA + Glycerol 3-phosphate => Coenzyme A + 1-palmitoylglycerol 3-phosphate; enzyme: Glycerol-3-phosphate O-acyltransferase (GPT2, SCT1)
3. Palmityl-CoA + 1-palmitoylglycerol 3-phosphate => Coenzyme A + PA(10:0/15:0); enzyme: oleoyl-CoA: lysophosphatidate acyltransferase (LOA1, ALE1, TGL4, SLC1, TGL5)
4. Transport: PA(10:0/15:0) [Endoplasmic Reticulum] => PA(10:0/15:0) [Mitochondrial Outer Membrane]; transporter: ERMES COMPLEX (MMM1, MDM12, MDM10, MDM34)
5. Transport: PA(10:0/15:0) [Mitochondrial Outer Membrane] => PA(10:0/15:0) [Inner Membrane]; transporter: Ups1/Mdm35p heterodimer (UPS1, MDM35)
6. PA(10:0/15:0) + Cytidine triphosphate + Hydrogen Ion => CDP-DG(10:0/15:0) + Pyrophosphate; enzyme: Phosphatidate cytidylyltransferase (CDS1, TAM41); EC 2.7.7.41
7. CDP-DG(10:0/15:0) + Glycerol 3-phosphate => Cytidine monophosphate + PGP(16:0/16:0) + Hydrogen Ion; enzyme: CDP-diacylglycerol--glycerol-3-phosphate 3-phosphatidyltransferase (PGS1); EC 2.7.8.5
8. Water + PGP(16:0/16:0) => PG(16:0/16:0) + Phosphate; enzyme: Phosphatidylglycerophosphatase GEP4, mitochondrial (GEP4); EC 3.1.3.27
9. PG(16:0/16:0) + CDP-DG(15:1(11Z)/22:1(9Z)) => Cytidine monophosphate + Hydrogen Ion + CL(10:0/15:0/15:1(11Z)/22:1(9Z)); enzyme: Cardiolipin synthase (CMP-forming) (CRD1); EC 2.7.8.41
10. CL(10:0/15:0/15:1(11Z)/22:1(9Z)) => CL(10:0/15:0/15:1(11Z)/22:1(9Z)) (the change is not specified)
11. CL(10:0/15:0/15:1(11Z)/22:1(9Z)) => 1-MLCL(0:0/16:0/16:0/16:0); enzyme: lipase Cldp1 (CENPK1137D_3078)
12. 1-MLCL(0:0/16:0/16:0/16:0) => 2-MLCL(16:0/16:0/16:0/0:0)
13. 2-MLCL(16:0/16:0/16:0/0:0) => 2-MLCL(16:0/16:0/16:0/0:0) (the change is not specified)
14. 2-MLCL(16:0/16:0/16:0/0:0) => CL(10:0/15:0/15:1(11Z)/22:1(9Z)); enzyme: transacylase Taz1p (CENPK1137D_1833)

Proteins:
Glycerol-3-phosphate O-acyltransferase 2 (GPT2, P36148); Glycerol-3-phosphate O-acyltransferase 1 (SCT1, P32784); acyl-CoA:lyso-phospholipid acyltransferase (ALE1, Q08548); Probable 1-acyl-sn-glycerol-3-phosphate acyltransferase (SLC1, P33333); Lipase 4 (TGL4, P36165); Lysophosphatidic acid:oleoyl-CoA acyltransferase 1 (LOA1, Q06508); Lipase 5 (TGL5, Q12043); CDP-diacylglycerol--glycerol-3-phosphate 3-phosphatidyltransferase (PGS1, P25578); Phosphatidate cytidylyltransferase, mitochondrial (TAM41, P53230); Phosphatidylglycerophosphatase GEP4, mitochondrial (GEP4, P38812); Protein UPS1, mitochondrial (UPS1, Q05776); Mitochondrial distribution and morphology protein 34 (MDM34, P53083); Phosphatidate cytidylyltransferase (CDS1, P38221); Mitochondrial distribution and morphology protein 35 (MDM35, O60200); Maintenance of mitochondrial morphology protein 1 (MMM1, P41800); Mitochondrial distribution and morphology protein 10 (MDM10, P18409); Mitochondrial distribution and morphology protein 12 (MDM12, Q92328); Cardiolipin synthase (CMP-forming) (CRD1, Q07560); lipase Cldp1 (CENPK1137D_3078, N1P9W4); transacylase Taz1p (CENPK1137D_1833, N1NWI7)

Metabolites:
(2E)-Hexadecenoyl-CoA; 1-MLCL(0:0/16:0/16:0/16:0); 1-palmitoylglycerol 3-phosphate; 2-MLCL(16:0/16:0/16:0/0:0); CDP-DG(10:0/15:0); CDP-DG(15:1(11Z)/22:1(9Z)); CL(10:0/15:0/15:1(11Z)/22:1(9Z)); Coenzyme A; Cytidine monophosphate; Cytidine triphosphate; Glycerol 3-phosphate; Glycerone phosphate; Hydrogen Ion; NADP; NADPH; PA(10:0/15:0); PG(16:0/16:0); PGP(16:0/16:0); Palmityl-CoA; Phosphate; Pyrophosphate; Water